workspaceWorkingMsiModel25Aug (franciscozorrilla/Chalmers-iGEM2018): Sulfur metabolism
Organism: an organism or community that the file does not name
4 reactions.

1. HMR_3866
   m00919c + m02040c => m02819c + m02949c

2. Histamine N-Methyltransferase (HMR_3915), EC 2.1.1.8
   m02877c + m02980c => m01115c + m02871c

3. HMR_4084, EC 3.1.3.7
   m02040c + m02681c => m01334c + m02751c

4. HMR_4187, EC 3.1.3.7
   m02040c + m02682c => m01283c + m02751c